GABA shunt in Homo sapiens
Subsystem of S1SBMLmodel (Benjamin-Reyes-S/MitoCore-curation-workflow), a genome-scale metabolic model of Homo sapiens. It holds 4 reactions and 3 genes.

reaction | equation | compartment | EC | gene rule | PMID
GLUDC: GLUDC L-Glutamate --> 4-Aminobutanoate + CO2 | H [cytosol] + L-Glutamate [cytosol] + 0.0211768 prot_pool pseudometabolite for unmeasured proteins [autoPACMEN] -> CO2 [cytosol] + 4-Aminobutanoate [cytosol] | several | 4.1.1.15 | GAD2 | -
r0178_GPRSPLIT_1: r0178 Succinate semialdehyde + NAD+ + H2O --> Succinate + NADH + H+ | H2O [mitochondrion] + NAD [mitochondrion] + Succinate semialdehyde [mitochondrion] + 1.02312e-05 Pseudo-metabolite of protein ENSG00000112294 [sMOMENT] + 0.00058538 prot_pool pseudometabolite for unmeasured proteins [autoPACMEN] -> 2 H [mitochondrion] + NADH [mitochondrion] + Succinate [mitochondrion] | several | 1.2.1.24 | ALDH5A1 | -
ABTArm_GPRSPLIT_1_TG_forward: ABTArm 4-Aminobutanoate + 2-Oxoglutarate --> Succinate semialdehyde + L-Glutamate | 2-Oxoglutarate [mitochondrion] + 4-Aminobutanoate [mitochondrion] + 5.86029e-06 Pseudo-metabolite of protein ENSG00000183044 [sMOMENT] + 0.000330749 prot_pool pseudometabolite for unmeasured proteins [autoPACMEN] -> L-Glutamate [mitochondrion] + Succinate semialdehyde [mitochondrion] | several | 2.6.1.19 | ABAT | -
ABTArm_GPRSPLIT_1_TG_reverse: ABTArm 4-Aminobutanoate + 2-Oxoglutarate --> Succinate semialdehyde + L-Glutamate | L-Glutamate [mitochondrion] + Succinate semialdehyde [mitochondrion] + 1.17166e-05 Pseudo-metabolite of protein ENSG00000183044 [sMOMENT] + 0.000661275 prot_pool pseudometabolite for unmeasured proteins [autoPACMEN] -> 2-Oxoglutarate [mitochondrion] + 4-Aminobutanoate [mitochondrion] | several | 2.6.1.19 | ABAT | -

Genes: GAD2, ALDH5A1, ABAT